Transport [m, mm] in Saccharomyces cerevisiae S288C
Subsystem of The Consensus Genome-Scale Metabolic Model of Yeast (hongzhonglu/digital_cell_course), a genome-scale metabolic model of Saccharomyces cerevisiae S288C. It holds 3 reactions.

1. H+ transport, mitochondrion-mitochondrial membrane
   H+ [mitochondrion] <=> H+ [mitochondrial membrane]

2. glycerol 3-phosphate transport, mitochondrion-mitochondrial membrane
   glycerol 3-phosphate [mitochondrion] <=> glycerol 3-phosphate [mitochondrial membrane]

3. diphosphate transport, mitochondrion-mitochondrial membrane
   diphosphate [mitochondrion] <=> diphosphate [mitochondrial membrane]